Galactose metabolism in Escherichia coli O104 H4 str Ec11 4986
Subsystem of AGORA2 Escherichia coli O104 H4 str Ec11 4986, a genome-scale metabolic model of Escherichia coli O104 H4 str Ec11 4986, version 2.01. It holds 17 reactions and 23 genes.

reaction | equation | compartment | EC | gene rule | PMID
galactose-6-phosphate isomerase | 6-Phospho-D-galactose <=> D-Tagatose 6-phosphate | cytosol | 5.3.1.26 | AK819_RS23045 or WP_000151732.1 | -
Galactitol-1-phosphate dehydrogenase | Galactitol 1-phosphate + NAD+ <=> H+ + NADH + D-Tagatose 6-phosphate | cytosol | 1.1.1.251 | (WP_000844245.1 or AK819_RS09515) or (AK819_RS09515 or WP_000844245.1) | -
galactonate dehydratase | D-Galactonate => 2-Dehydro-3-deoxy-D-galactonate + H2O | cytosol | 4.2.1.6 | AK819_RS18710 or AK819_RS18710 | -
2-dehydro-3-deoxygalactonokinase | 2-Dehydro-3-deoxy-D-galactonate + ATP => 2-Dehydro-3-deoxy-D-galactonate 6-phosphate + ADP + H+ | cytosol | 2.7.1.58 | AK819_RS18720 | -
2-dehydro-3-deoxy-6-phosphogalactonate aldolase | 2-Dehydro-3-deoxy-D-galactonate 6-phosphate <=> Glyceraldehyde 3-phosphate + Pyruvate | cytosol | 4.1.2.21 | AK819_RS18715 or AK819_RS15015 | -
Tagatose-bisphosphate aldolase | D-Tagatose 1,6-biphosphate <=> Dihydroxyacetone phosphate + Glyceraldehyde 3-phosphate | cytosol | 4.1.2.40 | AK819_RS15420 | -
galactitol-1-phosphate:NAD+ oxidoreductase | Galactitol 1-phosphate + NAD+ <=> L-Tagatose 6-phosphate + NADH | cytosol | - | AK819_RS09515 or WP_000844245.1 | -
3-Ketolactose galactohydrolase | 3-Ketolactose + H2O <=> 3-Keto-beta-D-galactose + beta D-glucose | cytosol | - | AK819_RS24580 | -
b-galactosidase | H2O + Lactose => D-Galactose + D-glucose | cytosol | 3.2.1.23 | AK819_RS24580 or AK819_RS24580 | -
D-Galactose:NAD+ 1-oxidoreductase | D-Galactose + H+ + NADH <=> galactitol + NAD+ | cytosol | - | WP_001058807.1 | -
D-Galactose:NADP+ 1-Oxidoreductase | D-Galactose + H+ + NADPH <=> galactitol + NADP+ | cytosol | 1.1.1.21 | WP_001058807.1 | -
Galactokinase | ATP + D-Galactose => ADP + D-galactopyranose 1-phosphate + H+ | cytosol | 2.7.1.6 | AK819_RS00305 or WP_000053415.1 | -
Galactose-1-Phosphate Uridylyltransferase | D-galactopyranose 1-phosphate + H+ + UTP <=> Diphosphate + UDP-D-galactose(2-) | cytosol | 2.7.7.10, 2.7.7.64 | AK819_RS00310 or WP_000191531.1 | -
UDPglucose 4-Epimerase | UDPglucose <=> UDP-D-galactose(2-) | cytosol | 5.1.3.2 | AK819_RS00315 or WP_001265438.1 or AK819_RS09290 | -
UDPglucose-Hexose-1-Phosphate Uridylyltransferase | D-galactopyranose 1-phosphate + UDPglucose <=> D-Glucose 1-phosphate + UDP-D-galactose(2-) | cytosol | 2.7.7.12 | - | -
UTP-Glucose-1-Phosphate Uridylyltransferase | D-Glucose 1-phosphate + H+ + UTP <=> Diphosphate + UDPglucose | cytosol | 2.7.7.9 | AK819_RS09285 or WP_000718995.1 or WP_000183060.1 or AK819_RS03860 | -
1,4-Lactone hydroxyacylhydrolase | 1,4-Lactone + H2O <=> 4-Hydroxyacid + H+ | cytosol | - | WP_000635545.1 | -